One subsystem of AGORA2 Bacillus amyloliquefaciens Y2, a genome-scale metabolic model of Bacillus amyloliquefaciens Y2, version 2.01: 10 reactions and 12 genes.

1. glutamate-1-semialdehyde aminotransferase, EC 5.4.3.8
   L-Glutamate 1-semialdehyde <=> 5-Amino-4-oxopentanoate  (cytosol)
   Genes: MUS_RS04300 or MUS_RS14265

2. Porphobilinogen Synthase, EC 4.2.1.24
   2 5-Amino-4-oxopentanoate => 2 Water + proton + Porphobilinogen  (cytosol)
   Genes: MUS_RS14270

3. Hydroxymethylbilane Synthase, EC 2.5.1.61, 4.3.1.8
   Water + 4 Porphobilinogen => Hydroxymethylbilane + 4 Ammonium  (cytosol)
   Genes: MUS_RS14280

4. Uroporphyrinogen-Iii Synthase, EC 4.2.1.75
   Hydroxymethylbilane => Water + Uroporphyrinogen III  (cytosol)
   Genes: MUS_RS01690 or MUS_RS14275

5. Uroporphyrinogen Decarboxylase (Uroporphyrinogen Iii), EC 4.1.1.37
   4 proton + Uroporphyrinogen III => 4 Carbon dioxide + Coproporphyrinogen III  (cytosol)
   Genes: MUS_RS05115

6. Coproporphyrinogen Oxidase (O2 Required), EC 1.3.3.3
   Coproporphyrinogen III + 2 proton + O2 => 2 Carbon dioxide + 2 Water + Protoporphyrinogen IX  (cytosol)
   Genes: MUS_RS13285

7. protoporphyrin hydrolase, EC 1.3.3.4
   3 O2 + 2 Protoporphyrinogen IX => 6 Water + 2 Protoporphyrin  (cytosol)
   Genes: MUS_RS05125

8. Ferrochelatase, Cytosol
   Fe2+ + Protoporphyrin => 2 proton + Protoheme  (cytosol)
   Genes: MUS_RS05120

9. Heme O synthase, EC 2.5.1.-
   Farnesyl diphosphate + Water + Protoheme => Heme O + Diphosphate  (cytosol)
   Genes: MUS_RS07660 or MUS_RS04120

10. uroporphyrinogen decarboxylase (uroporphyrinogen I), EC 4.1.1.37
   UroporphyrinogenI + 4 proton => 4 Carbon dioxide + Coproporphyrinogen I  (cytosol)
   Genes: MUS_RS05115

Subsystem: Heme synthesis